One carbon pool by folate in Bacillus infantis NRRL B-14911
Subsystem of 1367477.3 (emmamglass/ProbioticsAndWomensHealth), a genome-scale metabolic model of Bacillus infantis NRRL B-14911. It holds 15 reactions and 19 genes.
The model file names no subsystems; reactions are grouped by the subsystem or pathway that their identifiers have in BiGG, VMH, KEGG or MetaCyc, so a group may be only a fragment of its pathway.
The model names genes by KEGG entries, such as bif:N288_18155. These are probably homologs, not this organism's own genes.

1. 5-Formyltetrahydrofolate Cyclo-Ligase, EC 6.3.3.2
   5-Formyltetrahydrofolate + ATP -> ADP + Phosphate + 5-10-Methenyltetrahydrofolate  (cytosol)
   Genes: bif:N288_18155 or rum:CK1_06990 or thep:DYI95_002260

2. Methenyltetrahydrofolate Cyclohydrolase, EC 3.5.4.9
   10-Formyltetrahydrofolate + H+ <-> 5-10-Methenyltetrahydrofolate + H2O  (cytosol)
   Genes: bif:N288_15885 or pbk:Back11_04660

3. Methylenetetrahydrofolate Dehydrogenase (Nadp+), EC 1.5.1.5
   NADPH + 5-10-Methenyltetrahydrofolate <-> 5-10-Methylenetetrahydrofolate + NADP  (cytosol)
   Genes: bif:N288_15885 or pbk:Back11_04660

4. 5-Methyltetrahydrofolate:Nad+ Oxidoreductase, EC 1.5.1.20
   NADH + H+ + 5-10-Methylenetetrahydrofolate <-> NAD + 5-Methyltetrahydrofolate  (cytosol)
   Genes: bbar:RHAL1_02630 or sags:SaSA20_1663

5. 5,10-methylenetetrahydrofolate reductase (FADH)-(NADP), EC 1.5.1.20
   NADPH + H+ + 5-10-Methylenetetrahydrofolate <-> NADP + 5-Methyltetrahydrofolate  (cytosol)
   Genes: bbar:RHAL1_02630 or sags:SaSA20_1663

6. N2-Formyl-N1-(5-phospho-D-ribosyl)glycinamide formyltransferase, EC 2.1.2.2
   2 H+ + Tetrahydrofolate + N-Formyl-GAR <-> H2O + 5-10-Methenyltetrahydrofolate + GAR  (cytosol)
   Genes: bif:N288_01705

7. RXN-6321, EC 2.1.2.10
   H+ + 5-Formyltetrahydrofolate -> H2O + 5-10-Methenyltetrahydrofolate  (cytosol)
   Genes: bif:N288_17985

8. 5,6,7,8-Tetrahydrofolate:Nadp+ Oxidoreductase, EC 1.5.1.3
   2 NADPH + Folate + 2 H+ <-> 2 NADP + Tetrahydrofolate  (cytosol)
   Genes: tma:TM1641 or tmm:Tmari_1650 or bif:N288_16345

9. 5,6,7,8-tetrahydrofolate:NADP+ oxidoreductase, EC 1.5.1.3
   NADP + Tetrahydrofolate <-> NADPH + H+ + Dihydrofolate  (cytosol)
   Genes: tma:TM1641 or tmm:Tmari_1650 or bif:N288_16345

10. Dihydrofolate:NAD+ oxidoreductase, EC 1.5.1.3
   Dihydrofolate + NAD <-> NADH + H+ + Folate  (cytosol)
   Genes: tma:TM1641 or tmm:Tmari_1650 or bif:N288_16345

11. 5,6,7,8-Tetrahydrofolate:NAD+ oxidoreductase, EC 1.5.1.3
   2 NAD + Tetrahydrofolate <-> 2 NADH + 2 H+ + Folate  (cytosol)
   Genes: tma:TM1641 or tmm:Tmari_1650 or bif:N288_16345

12. Dihydrofolate:NADP+ oxidoreductase, EC 1.5.1.3
   NADP + Dihydrofolate <-> NADPH + H+ + Folate  (cytosol)
   Genes: tma:TM1641 or tmm:Tmari_1650 or bif:N288_16345

13. 5,6,7,8-Tetrahydrofolate:NAD+ oxidoreductase, EC 1.5.1.3
   NADH + H+ + Dihydrofolate <-> NAD + Tetrahydrofolate  (cytosol)
   Genes: tma:TM1641 or tmm:Tmari_1650 or bif:N288_16345

14. 10-Formyltetrahydrofolate:L-methionyl-tRNA N-formyltransferase, EC 2.1.2.9
   L-Methionyl-tRNA + 10-Formyltetrahydrofolate <-> N-Formylmethionyl-tRNA + H+ + Tetrahydrofolate  (cytosol)
   Genes: ean:Eab7_1776 or bif:N288_09415 or bbgw:UT28_C0001G0808 or srb:P148_SR1C001G0826 or eat:EAT1b_2867

15. Formate--Tetrahydrofolate Ligase, EC 6.3.4.3
   ATP + Formate + Tetrahydrofolate <-> ADP + Phosphate + 10-Formyltetrahydrofolate  (cytosol)
   Genes: asac:ATHSA_0965 or bif:N288_16490

Genes: tma:TM1641, tmm:Tmari_1650, bif:N288_16345, bif:N288_15885, pbk:Back11_04660, bif:N288_18155, rum:CK1_06990, thep:DYI95_002260, bif:N288_17985, bif:N288_01705, bbar:RHAL1_02630, sags:SaSA20_1663, ean:Eab7_1776, bif:N288_09415, bbgw:UT28_C0001G0808, srb:P148_SR1C001G0826, eat:EAT1b_2867, asac:ATHSA_0965, bif:N288_16490